Alanine, aspartate and glutamate metabolism in Lentilactobacillus parabuchneri
Subsystem of Lactobacillus parabuchneri strain FAM23281 (Tjmoutinho/Lactobacillus), a genome-scale metabolic model of Lentilactobacillus parabuchneri. It holds 13 reactions and 17 genes.
The model file names no subsystems; reactions are grouped by the subsystem or pathway that their identifiers have in BiGG, VMH, KEGG or MetaCyc, so a group may be only a fragment of its pathway.

- H2O + NADP + 4-Oxobutanoate -> NADPH + Succinate + 2 H+ in the cytosol. Succinate-semialdehyde:NADP+ oxidoreductase (EC 1.2.1.16, 1.2.1.79), encoded by 152331__SBML_DOT!SBML_DOT__peg_._592.
- H2O + N-Acetyl-L-aspartate <-> Acetate + L-Aspartate in the cytosol. N-Acetyl-L-aspartate amidohydrolase (EC 3.5.1.15), encoded by 152331__SBML_DOT!SBML_DOT__peg_._1992.
- H2O + ATP + L-Aspartate + L-Glutamine -> PPi + AMP + L-Glutamate + 2 H+ + L-Asparagine in the cytosol. L-aspartate:L-glutamine amido-ligase (AMP-forming) (EC 6.3.5.4), encoded by 152331__SBML_DOT!SBML_DOT__peg_._2033.
- ATP + NH3 + L-Glutamate -> ADP + Phosphate + L-Glutamine + H+ in the cytosol. L-Glutamate:ammonia ligase (ADP-forming) (EC 6.3.1.2), encoded by 152331__SBML_DOT!SBML_DOT__peg_._2104.
- NADP + 2 L-Glutamate <-> NADPH + 2-Oxoglutarate + L-Glutamine + H+ in the cytosol. L-Glutamate:NADP+ oxidoreductase (transaminating) (EC 1.4.1.13), encoded by 152331__SBML_DOT!SBML_DOT__peg_._817 and 152331__SBML_DOT!SBML_DOT__peg_._818.
- H2O + NADP + L-Glutamate <-> NADPH + NH3 + 2-Oxoglutarate + H+ in the cytosol. L-Glutamate:NADP+ oxidoreductase (deaminating) (EC 1.4.1.3, 1.4.1.4), encoded by 152331__SBML_DOT!SBML_DOT__peg_._786.
- 2-Oxoglutarate + L-Aspartate <-> L-Glutamate + Oxaloacetate in the cytosol. L-Aspartate:2-oxoglutarate aminotransferase (EC 2.6.1.1), encoded by 152331__SBML_DOT!SBML_DOT__peg_._1355 or 152331__SBML_DOT!SBML_DOT__peg_._2194 or 152331__SBML_DOT!SBML_DOT__peg_._326 or 152331__SBML_DOT!SBML_DOT__peg_._619 or 152331__SBML_DOT!SBML_DOT__peg_._791.
- H2O + L-Asparagine -> NH3 + L-Aspartate in the cytosol. L-Asparagine amidohydrolase (EC 3.5.1.1, 3.5.1.38), encoded by 152331__SBML_DOT!SBML_DOT__peg_._1370.
- ATP + L-Aspartate + Citrulline <-> PPi + AMP + 2 H+ + L-Argininosuccinate in the cytosol. L-Citrulline:L-aspartate ligase (AMP-forming) (EC 6.3.4.5), encoded by 152331__SBML_DOT!SBML_DOT__peg_._194.
- L-Argininosuccinate <-> L-Arginine + Fumarate in the cytosol. 2-(Nomega-L-arginino)succinate arginine-lyase (fumarate-forming) (EC 4.3.2.1), encoded by 152331__SBML_DOT!SBML_DOT__peg_._193.
- L-Aspartate <-> NH3 + Fumarate in the cytosol. L-Aspartate ammonia-lyase (EC 3.5.1.38, 4.3.1.1), encoded by 152331__SBML_DOT!SBML_DOT__peg_._154.
- H2O + NAD + 4-Oxobutanoate -> NADH + Succinate + 2 H+ in the cytosol. Succinate-semialdehyde:NAD+ oxidoreductase (EC 1.2.1.16, 1.2.1.24), encoded by 152331__SBML_DOT!SBML_DOT__peg_._592.
- H2O + 2 ATP + CO2 + NH3 <-> 2 ADP + Phosphate + 3 H+ + Carbamoylphosphate in the cytosol. Carbon-dioxide:ammonia ligase (ADP-forming,carbamate-phosphorylating) (EC 6.3.4.16, 6.3.4.16-), encoded by 152331__SBML_DOT!SBML_DOT__peg_._1751.